filtered-Reactions.tbl (DriesClose/Validation-PaRMMoSaHN): L-valine degradation III (oxidative Stickland reaction)
Organism: an organism or community that the file does not name
3 reactions and 1 gene.

1. L-Leucine:2-oxoglutarate aminotransferase (rxn00806_c0), EC 2.6.1.42
   2-Oxoglutarate + L-Leucine ⇌ L-Glutamate + 4MOP  (cytosol)
   Genes: EGBHEG_18735

2. L-Valine:2-oxoglutarate aminotransferase (rxn00903_c0), EC 2.6.1.42
   2-Oxoglutarate + L-Valine ⇌ L-Glutamate + 3-Methyl-2-oxobutanoate  (cytosol)
   Genes: EGBHEG_18735

3. L-Isoleucine:2-oxoglutarate aminotransferase (rxn01575_c0), EC 2.6.1.42
   2-Oxoglutarate + L-Isoleucine ⇌ L-Glutamate + 3MOP  (cytosol)
   Genes: EGBHEG_18735